# Biosynthesis of nucleotide sugars - Sulfuritalea hydrogenivorans
KEGG pathway shd01250
Organism: Sulfuritalea hydrogenivorans (Prokaryotes > Bacteria > Betaproteobacteria > Sulfuritalea)
Genes are placed on KEGG's reference pathway by orthology. The organism may not use every step.
Class: Pathway map

## UDP-MurNAc biosynthesis, Fru-6P => UDP-MurNAc (module M00995, complete in this genome)
(1) D-Fructose 6-phosphate => D-Glucosamine 6-phosphate. L-Glutamine + D-Fructose 6-phosphate <=> L-Glutamate + D-Glucosamine 6-phosphate (R00768, EC 2.6.1.16). Catalysed by glutamine---fructose-6-phosphate transaminase (isomerizing): SUTH_00596.
(2) D-Glucosamine 6-phosphate => alpha-D-Glucosamine 1-phosphate. alpha-D-Glucosamine 1-phosphate <=> D-Glucosamine 6-phosphate (R02060, EC 5.4.2.10). Catalysed by phosphoglucosamine mutase: SUTH_01348.
(3) alpha-D-Glucosamine 1-phosphate => N-Acetyl-alpha-D-glucosamine 1-phosphate. Acetyl-CoA + alpha-D-Glucosamine 1-phosphate <=> CoA + N-Acetyl-alpha-D-glucosamine 1-phosphate (R05332, EC 2.3.1.157). Catalysed by bifunctional UDP-N-acetylglucosamine pyrophosphorylase / glucosamine-1-phosphate N-acetyltransferase: glmU (SUTH_00595).
(4) N-Acetyl-alpha-D-glucosamine 1-phosphate => UDP-N-acetyl-alpha-D-glucosamine. UTP + N-Acetyl-alpha-D-glucosamine 1-phosphate <=> Diphosphate + UDP-N-acetyl-alpha-D-glucosamine (R00416, EC 2.7.7.23). Catalysed by bifunctional UDP-N-acetylglucosamine pyrophosphorylase / glucosamine-1-phosphate N-acetyltransferase: glmU.
(5) UDP-N-acetyl-alpha-D-glucosamine => UDP-N-acetyl-3-(1-carboxyvinyl)-D-glucosamine. Phosphoenolpyruvate + UDP-N-acetyl-alpha-D-glucosamine <=> UDP-N-acetyl-3-(1-carboxyvinyl)-D-glucosamine + Orthophosphate (R00660, EC 2.5.1.7). Catalysed by UDP-N-acetylglucosamine 1-carboxyvinyltransferase: murA (SUTH_02849).
(6) UDP-N-acetyl-3-(1-carboxyvinyl)-D-glucosamine => UDP-N-acetylmuramate. UDP-N-acetylmuramate + NAD+ <=> UDP-N-acetyl-3-(1-carboxyvinyl)-D-glucosamine + NADH + H+ (R03191, EC 1.3.1.98). Catalysed by UDP-N-acetylmuramate dehydrogenase: SUTH_03071. Alternatively: UDP-N-acetylmuramate + NADP+ <=> UDP-N-acetyl-3-(1-carboxyvinyl)-D-glucosamine + NADPH + H+ (R03192, EC 1.3.1.98). Catalysed by UDP-N-acetylmuramate dehydrogenase: SUTH_03071.

## ADP-LDmanHep biosynthesis, sedoheptulose-7P => ADP-LDmanHep (module M00064, complete in this genome)
(1) Sedoheptulose 7-phosphate <=> D-glycero-beta-D-manno-Heptose 7-phosphate (R05645, EC 5.3.1.28). Catalysed by D-sedoheptulose 7-phosphate isomerase: gmhA (SUTH_02909).
(2) D-glycero-beta-D-manno-Heptose 7-phosphate => D-glycero-beta-D-manno-Heptose 1,7-bisphosphate. ATP + D-glycero-beta-D-manno-Heptose 7-phosphate <=> ADP + D-glycero-beta-D-manno-Heptose 1,7-bisphosphate (R05646, EC 2.7.1.167). Catalysed by D-glycero-beta-D-manno-heptose-7-phosphate kinase: SUTH_01982.
(3) D-glycero-beta-D-manno-Heptose 1,7-bisphosphate => D-glycero-beta-D-manno-Heptose 1-phosphate. D-glycero-beta-D-manno-Heptose 1,7-bisphosphate + H2O <=> D-glycero-beta-D-manno-Heptose 1-phosphate + Orthophosphate (R05647, EC 3.1.3.82). Catalysed by D-glycero-D-manno-heptose 1,7-bisphosphate phosphatase: SUTH_03135.
(4) D-glycero-beta-D-manno-Heptose 1-phosphate => ADP-D-glycero-beta-D-manno-heptose. ATP + D-glycero-beta-D-manno-Heptose 1-phosphate <=> Diphosphate + ADP-D-glycero-beta-D-manno-heptose (R05644, EC 2.7.7.70). Catalysed by D-glycero-beta-D-manno-heptose 1-phosphate adenylyltransferase: SUTH_02911.
(5) ADP-D-glycero-beta-D-manno-heptose <=> ADP-L-glycero-beta-D-manno-heptose (R05176, EC 5.1.3.20). Catalysed by ADP-L-glycero-D-manno-heptose 6-epimerase: SUTH_01981.

## CMP-KDO biosynthesis, ribulose-5P => CMP-KDO (module M00063, complete in this genome)
(1) D-Ribulose 5-phosphate => D-Arabinose 5-phosphate. D-Arabinose 5-phosphate <=> D-Ribulose 5-phosphate (R01530, EC 5.3.1.13). Catalysed by arabinose-5-phosphate isomerase: SUTH_03024.
(2) D-Arabinose 5-phosphate => 3-Deoxy-D-manno-octulosonate 8-phosphate. 3-Deoxy-D-manno-octulosonate 8-phosphate + Orthophosphate <=> Phosphoenolpyruvate + D-Arabinose 5-phosphate + H2O (R03254, EC 2.5.1.55). Catalysed by 2-dehydro-3-deoxyphosphooctonate aldolase (KDO 8-P synthase): SUTH_02355.
(3) 3-Deoxy-D-manno-octulosonate 8-phosphate => 3-Deoxy-D-manno-octulosonate. 3-Deoxy-D-manno-octulosonate 8-phosphate + H2O <=> 3-Deoxy-D-manno-octulosonate + Orthophosphate (R03350, EC 3.1.3.45). Catalysed by 3-deoxy-D-manno-octulosonate 8-phosphate phosphatase (KDO 8-P phosphatase): SUTH_03025.
(4) 3-Deoxy-D-manno-octulosonate => CMP-3-deoxy-D-manno-octulosonate. CTP + 3-Deoxy-D-manno-octulosonate <=> Diphosphate + CMP-3-deoxy-D-manno-octulosonate (R03351, EC 2.7.7.38). Catalysed by 3-deoxy-manno-octulosonate cytidylyltransferase (CMP-KDO synthetase): SUTH_01104, SUTH_03356.

## dTDP-L-Rha biosynthesis, Glc-1P => dTDP-L-Rha (module M00793, complete in this genome)
(1) D-Glucose 1-phosphate => dTDP-glucose. dTTP + D-Glucose 1-phosphate <=> Diphosphate + dTDP-glucose (R02328, EC 2.7.7.24). Catalysed by glucose-1-phosphate thymidylyltransferase: SUTH_01522.
(2) dTDP-glucose => dTDP-4-oxo-6-deoxy-D-glucose. dTDP-glucose <=> dTDP-4-oxo-6-deoxy-D-glucose + H2O (R06513, EC 4.2.1.46). Catalysed by dTDP-glucose 4,6-dehydratase: SUTH_01523.
(3) dTDP-4-oxo-6-deoxy-D-glucose <=> dTDP-4-dehydro-beta-L-rhamnose (R06514, EC 5.1.3.13). Catalysed by dTDP-4-dehydrorhamnose 3,5-epimerase: SUTH_01521, SUTH_03352.
(4) dTDP-4-dehydro-beta-L-rhamnose => dTDP-L-rhamnose. dTDP-L-rhamnose + NADP+ <=> dTDP-4-dehydro-beta-L-rhamnose + NADPH + H+ (R02777, EC 1.1.1.133). Catalysed by dTDP-4-dehydrorhamnose reductase: SUTH_01520.

## UDP-MurNAc biosynthesis, anhMurNAc => UDP-MurNAc (module M00996, complete in this genome)
(1) 1,6-Anhydro-N-acetyl-beta-muramate => N-Acetylmuramic acid 6-phosphate. ATP + 1,6-Anhydro-N-acetyl-beta-muramate + H2O <=> ADP + N-Acetylmuramic acid 6-phosphate (R12755, EC 2.7.1.170). Catalysed by anhydro-N-acetylmuramic acid kinase: SUTH_03117.
(2) N-Acetylmuramic acid 6-phosphate => N-Acetylmuramate. N-Acetylmuramic acid 6-phosphate + H2O <=> N-Acetylmuramate + Orthophosphate (R11785, EC 3.1.3.105). Catalysed by N-acetyl-D-muramate 6-phosphate phosphatase: SUTH_01998.
(3) N-Acetylmuramate => N-Acetylmuramic acid alpha-1-phosphate. N-Acetylmuramate + ATP <=> N-Acetylmuramic acid alpha-1-phosphate + ADP (R11024, EC 2.7.1.221). Catalysed by N-acetylmuramate 1-kinase: SUTH_00784.
(4) N-Acetylmuramic acid alpha-1-phosphate => UDP-N-acetylmuramate. N-Acetylmuramic acid alpha-1-phosphate + UTP <=> UDP-N-acetylmuramate + Diphosphate (R11025, EC 2.7.7.99). Catalysed by N-acetyl-alpha-D-muramate 1-phosphate uridylyltransferase: SUTH_00785.

## UDP-Glc biosynthesis, Glc => UDP-Glc (module M00549, complete in this genome)
(1) alpha-D-Glucose => alpha-D-Glucose 6-phosphate. ATP + alpha-D-Glucose <=> ADP + alpha-D-Glucose 6-phosphate (R01786, EC 2.7.1.2). Catalysed by glucokinase: SUTH_03169.
(2) alpha-D-Glucose 6-phosphate => D-Glucose 1-phosphate. D-Glucose 1-phosphate <=> alpha-D-Glucose 6-phosphate (R00959, EC 5.4.2.2). Catalysed by phosphoglucomutase: SUTH_02501; phosphomannomutase / phosphoglucomutase: pgm (SUTH_00809).
(3) D-Glucose 1-phosphate => UDP-glucose. UTP + D-Glucose 1-phosphate <=> Diphosphate + UDP-glucose (R00289, EC 2.7.7.9). Catalysed by UTP--glucose-1-phosphate uridylyltransferase: SUTH_01742.

## GDP-Man biosynthesis, Fru-6P => GDP-Man (module M01000, complete in this genome)
(1) D-Fructose 6-phosphate <=> D-Mannose 6-phosphate. D-Mannose 6-phosphate <=> D-Fructose 6-phosphate (R00772, EC 5.3.1.8). Catalysed by mannose-1-phosphate guanylyltransferase / mannose-6-phosphate isomerase: SUTH_03390.
(2) D-Mannose 6-phosphate <=> D-Mannose 1-phosphate (R01818, EC 5.4.2.8). Catalysed by phosphomannomutase / phosphoglucomutase: pgm.
(3) D-Mannose 1-phosphate => GDP-mannose. GTP + D-Mannose 1-phosphate <=> Diphosphate + GDP-mannose (R00885, EC 2.7.7.13). Catalysed by mannose-1-phosphate guanylyltransferase / mannose-6-phosphate isomerase: SUTH_03390.

## GDP-L-Fuc biosynthesis, GDP-Man => GDP-L-Fuc (module M01016, complete in this genome)
(1) GDP-mannose => GDP-4-dehydro-6-deoxy-D-mannose. GDP-mannose <=> GDP-4-dehydro-6-deoxy-D-mannose + H2O (R00888, EC 4.2.1.47). Catalysed by GDPmannose 4,6-dehydratase: SUTH_03389.
(2) GDP-4-dehydro-6-deoxy-D-mannose => GDP-L-fucose. GDP-L-fucose + NADP+ <=> GDP-4-dehydro-6-deoxy-D-mannose + NADPH + H+ (R05692, EC 1.1.1.271). Catalysed by GDP-L-fucose synthase: SUTH_03388.

## UDP-GlcA/GalA biosynthesis, UDP-Glc => UDP-GlcA => UDP-GalA (module M00999, complete in this genome)
(1) UDP-glucose => UDP-glucuronate. UDP-glucose + H2O + 2 NAD+ <=> UDP-glucuronate + 2 NADH + 2 H+ (R00286, EC 1.1.1.22). Catalysed by UDPglucose 6-dehydrogenase: SUTH_01983.
(2) UDP-glucuronate <=> UDP-D-galacturonate (R01385, EC 5.1.3.6). Catalysed by UDP-glucuronate 4-epimerase: wbnF (SUTH_03392).

## CDP-Tyv biosynthesis, Glc-1P => CDP-Par => CDP-Tyv (module M01029, partly present)
(1) D-Glucose 1-phosphate => CDP-glucose. CTP + D-Glucose 1-phosphate <=> Diphosphate + CDP-glucose (R00956, EC 2.7.7.33). Catalysed by glucose-1-phosphate cytidylyltransferase: SUTH_02774, rfbF (SUTH_03351).
(2) CDP-glucose => CDP-4-dehydro-6-deoxy-D-glucose. CDP-glucose <=> CDP-4-dehydro-6-deoxy-D-glucose + H2O (R02426, EC 4.2.1.45). Catalysed by CDP-glucose 4,6-dehydratase: SUTH_02775, SUTH_03353.
(3) CDP-4-dehydro-6-deoxy-D-glucose => CDP-4-dehydro-3,6-dideoxy-D-glucose. CDP-4-dehydro-3,6-dideoxy-D-glucose + NAD+ + H2O <=> CDP-4-dehydro-6-deoxy-D-glucose + NADH + H+ (R03391, EC 1.17.1.1). Catalysed by CDP-4-dehydro-6-deoxyglucose reductase, E3: SUTH_00274, SUTH_02528, SUTH_02943; CDP-4-dehydro-6-deoxyglucose reductase, E1: SUTH_02776. Alternatively: CDP-4-dehydro-3,6-dideoxy-D-glucose + NADP+ + H2O <=> CDP-4-dehydro-6-deoxy-D-glucose + NADPH + H+ (R03392, EC 1.17.1.1). Catalysed by CDP-4-dehydro-6-deoxyglucose reductase, E3: SUTH_00274, SUTH_02528, SUTH_02943; CDP-4-dehydro-6-deoxyglucose reductase, E1: SUTH_02776.
(4) CDP-4-dehydro-3,6-dideoxy-D-glucose => CDP-3,6-dideoxy-D-glucose. Reaction R04265. No gene is listed for this step.
(5) CDP-3,6-dideoxy-D-glucose => CDP-3,6-dideoxy-D-mannose. Reaction R04266. No gene is listed for this step.

## GDP-DDmanHep biosynthesis, sedoheptulose-7P => GDP-DDmanHep (module M01028, partly present)
(1) Sedoheptulose 7-phosphate <=> D-glycero-alpha-D-manno-Heptose 7-phosphate (R09769, EC 5.3.1.28). Catalysed by D-sedoheptulose 7-phosphate isomerase: gmhA.
(2) D-glycero-alpha-D-manno-Heptose 7-phosphate => D-glycero-alpha-D-manno-Heptose 1,7-bisphosphate. Reaction R09770. No gene is listed for this step.
(3) D-glycero-alpha-D-manno-Heptose 1,7-bisphosphate => D-glycero-alpha-D-manno-Heptose 1-phosphate. D-glycero-alpha-D-manno-Heptose 1,7-bisphosphate + H2O <=> D-glycero-alpha-D-manno-Heptose 1-phosphate + Orthophosphate (R09771, EC 3.1.3.83). Catalysed by D-glycero-D-manno-heptose 1,7-bisphosphate phosphatase: SUTH_03135.
(4) D-glycero-alpha-D-manno-Heptose 1-phosphate => GDP-D-glycero-alpha-D-manno-heptose. Reaction R09772. No gene is listed for this step.

## UDP-QuiNAc biosynthesis, UDP-GlcNAc => UDP-QuiNAc (module M01009, partly present)
(1) UDP-N-acetyl-alpha-D-glucosamine => UDP-2-acetamido-4-dehydro-2,6-dideoxyglucose. Reaction R10266. No gene is listed for this step.
(2) UDP-2-acetamido-4-dehydro-2,6-dideoxyglucose => UDP-2-acetamido-2,6-dideoxy-alpha-D-glucose. UDP-2-acetamido-4-dehydro-2,6-dideoxyglucose + NADPH + H+ <=> UDP-2-acetamido-2,6-dideoxy-alpha-D-glucose + NADP+ (R12556, EC 1.1.1.426). Catalysed by UDP-N-acetyl-alpha-D-quinovosamine dehydrogenase: SUTH_03383. Alternatively: UDP-2-acetamido-4-dehydro-2,6-dideoxyglucose + NADH + H+ <=> UDP-2-acetamido-2,6-dideoxy-alpha-D-glucose + NAD+ (R12760, EC 1.1.1.426). Catalysed by UDP-N-acetyl-alpha-D-quinovosamine dehydrogenase: SUTH_03383.

## Further reactions
dTDP-4-oxo-6-deoxy-D-glucose => dTDP-4-amino-4,6-dideoxy-D-galactose. dTDP-4-amino-4,6-dideoxy-D-galactose + 2-Oxoglutarate <=> dTDP-4-oxo-6-deoxy-D-glucose + L-Glutamate (R04438, EC 2.6.1.59). Catalysed by dTDP-4-amino-4,6-dideoxygalactose transaminase: rffA (SUTH_01001).
UDP-glucose <=> UDP-alpha-D-galactose (R00291, EC 5.1.3.2). Catalysed by UDP-glucose 4-epimerase: SUTH_02082, SUTH_03341, SUTH_03361.
D-Glucose 1-phosphate => ADP-glucose. ATP + D-Glucose 1-phosphate <=> Diphosphate + ADP-glucose (R00948, EC 2.7.7.27). Catalysed by glucose-1-phosphate adenylyltransferase: SUTH_03172.
alpha-D-Glucose 6-phosphate <=> D-Fructose 6-phosphate (R13199, EC 5.3.1.9). Catalysed by glucose-6-phosphate isomerase: SUTH_03176.
N-Acetyl-D-glucosamine => N-Acetyl-alpha-D-glucosamine 1-phosphate. N-Acetyl-D-glucosamine + ATP <=> N-Acetyl-alpha-D-glucosamine 1-phosphate + ADP (R08968, EC 2.7.1.162, 2.7.1.-). Catalysed by N-acetylmuramate 1-kinase: SUTH_00784.
D-Fructose => D-Fructose 6-phosphate. ATP + D-Fructose <=> ADP + D-Fructose 6-phosphate (R00760, EC 2.7.1.4). Catalysed by fructokinase: SUTH_00136.

## Modules complete in this genome
CMP-KDO biosynthesis, ribulose-5P => CMP-KDO (M00063)
ADP-LDmanHep biosynthesis, sedoheptulose-7P => ADP-LDmanHep (M00064)
UDP-Glc biosynthesis, Glc => UDP-Glc (M00549)
dTDP-L-Rha biosynthesis, Glc-1P => dTDP-L-Rha (M00793)
UDP-GlcNAc biosynthesis, prokaryotes, Fru-6P => UDP-GlcNAc (M00909)
UDP-MurNAc biosynthesis, Fru-6P => UDP-MurNAc (M00995)
GDP-L-Fuc biosynthesis, GDP-Man => GDP-L-Fuc (M01016)
UDP-GlcA/GalA biosynthesis, UDP-Glc => UDP-GlcA => UDP-GalA (M00999)
UDP-MurNAc biosynthesis, anhMurNAc => UDP-MurNAc (M00996)
GDP-Man biosynthesis, Fru-6P => GDP-Man (M01000)
